v4.1.2 (Halion1/dFBA-Y.lipo): Transport, extracellular
Organism: Yarrowia lipolytica
7 reactions and 2 genes.

- decane [extracellular] <=> decane [cytoplasm]. decane transport e--c, encoded by YALI0B02544g or YALI0C20265g. Manual curation from iYali4
- hexadecane [extracellular] <=> hexadecane [cytoplasm]. hexadecane transport e--c, encoded by YALI0B02544g or YALI0C20265g. Manual curation from iYali4
- isocitrate [extracellular] <=> isocitrate [cytoplasm]. isocitrate transport, no gene assigned. Manual curation from iYali4
- linoleate [extracellular] <=> linoleate [cytoplasm]. octadecenoate (n-C18:1) transport, no gene assigned. Manual curation from iYali4
- dodecane [extracellular] <=> dodecane [cytoplasm]. dodecane transport e--c, encoded by YALI0B02544g or YALI0C20265g. Manual curation from iYali4
- erythritol [cytoplasm] <=> erythritol [extracellular]. erythritol transport extracellular, no gene assigned. Manual curation from iYali4
- D-mannitol [cytoplasm] <=> D-mannitol [extracellular]. mannitol transport extracellular, no gene assigned. Manual curation from iYali4